One subsystem of Escherichia fergusonii ATCC 35469 (cgj-tang/MAMBO_MCMC_run), a genome-scale metabolic model of Escherichia fergusonii ATCC 35469: 8 reactions and 7 genes.
The model file names no subsystems; reactions are grouped by the subsystem or pathway that their identifiers have in BiGG, VMH, KEGG or MetaCyc, so a group may be only a fragment of its pathway.

reaction | equation | compartment | EC | gene rule | PMID
homoserine O-succinyltransferase | L-homoserine + Succinyl-CoA => CoA + O-Succinyl-L-homoserine | cytosol | 2.3.1.46 | 585054.5.peg.3902 [g646] | -
O-succinylhomoserine lyase (H2S), irreversible | Hydrogen sulfide + O-Succinyl-L-homoserine => H+ + L-homocysteine + Succinate | cytosol | 4.2.99.9 | 585054.5.peg.3678 [g754] | -
O-succinylhomoserine lyase (elimination), reversible | H2O + O-Succinyl-L-homoserine <=> 2-Oxobutanoate + H+ + Ammonium + Succinate | cytosol | 4.2.99.9 | g.2499.peg.2300 [g1004] | -
methionine adenosyltransferase | ATP + H2O + L-methionine => S-Adenosyl-L-methionine + phosphate + Diphosphate | cytosol | 1.1.1.40 | g.2499.peg.1524 [g753] | -
O-Acetyl-L-homoserine succinate-lyase (adding cysteine) | O-Acetyl-L-homoserine + L-cysteine => acetate + L-cystathionine + H+ | cytosol | 2.5.1.48 | 585054.5.peg.3678 [g754] | -
cystathionine b-lyase | L-cystathionine + H2O => L-homocysteine + Ammonium + pyruvate | cytosol | 4.4.1.8 | 585054.5.peg.2849 [g328] | -
methionine g lyase | H2O + L-methionine => 2-Oxobutanoate + Methanethiol + Ammonium | cytosol | 4.4.1.11 | g.2499.peg.634 [g758] | -
S-ribosylhomocysteine cleavage enzyme | S-Ribosyl-L-homocysteine => 4,5-dihydroxy-2,3-pentanedione + L-homocysteine | cytosol | 4.4.1.21 | g.2499.peg.3182 [g967] | -

Subsystem: Methionine Metabolism